A KEGG organism pathway
Organism: Sphingomonas sp. NIC1 (Prokaryotes > Bacteria > Alphaproteobacteria > Sphingomonas)
The steps and any description are KEGG's general ones. This genome's genes are matched to them by orthology.

## Reaction sequence 1
(1) Propanoyl-CoA => (S)-Methylmalonyl-CoA. ATP + Propanoyl-CoA + HCO3- <=> ADP + Orthophosphate + (S)-Methylmalonyl-CoA (R01859, EC 6.4.1.3). Catalysed by propionyl-CoA carboxylase alpha subunit: A7E77_07865; propionyl-CoA carboxylase beta subunit: A7E77_07830.
(2) (S)-Methylmalonyl-CoA <=> (R)-Methylmalonyl-CoA. (R)-Methylmalonyl-CoA <=> (S)-Methylmalonyl-CoA (R02765, EC 5.1.99.1). Catalysed by methylmalonyl-CoA/ethylmalonyl-CoA epimerase: A7E77_07840.
(3) (R)-Methylmalonyl-CoA <=> Succinyl-CoA (R00833, EC 5.4.99.2). Catalysed by methylmalonyl-CoA mutase: A7E77_07845.

## Further reactions
* Propenoyl-CoA <=> 3-Hydroxypropionyl-CoA. 3-Hydroxypropionyl-CoA <=> Propenoyl-CoA + H2O (R03045, EC 4.2.1.17). Catalysed by enoyl-CoA hydratase: A7E77_03930.
* 3-Oxopropanoate => Acetyl-CoA. 3-Oxopropanoate + CoA + NAD+ <=> Acetyl-CoA + CO2 + NADH + H+ (R00705, EC 1.2.1.18, 1.2.1.27). Catalysed by malonate-semialdehyde dehydrogenase (acetylating) / methylmalonate-semialdehyde dehydrogenase: A7E77_04990.
* 3-Oxopropanoate => Acetyl-CoA. 3-Oxopropanoate + CoA + NADP+ <=> Acetyl-CoA + CO2 + NADPH + H+ (R00706, EC 1.2.1.18). Catalysed by malonate-semialdehyde dehydrogenase (acetylating) / methylmalonate-semialdehyde dehydrogenase: A7E77_04990.
* (Z)-But-2-ene-1,2,3-tricarboxylate <=> (2S,3R)-3-Hydroxybutane-1,2,3-tricarboxylate. (2S,3R)-3-Hydroxybutane-1,2,3-tricarboxylate <=> (Z)-But-2-ene-1,2,3-tricarboxylate + H2O (R04425, EC 4.2.1.99). Catalysed by aconitate hydratase A / 2-methylisocitrate dehydratase: A7E77_09990.
* (2S,3R)-3-Hydroxybutane-1,2,3-tricarboxylate <=> Succinate. (2S,3R)-3-Hydroxybutane-1,2,3-tricarboxylate <=> Pyruvate + Succinate (R00409, EC 4.1.3.30). Catalysed by isocitrate/methylisocitrate lyase: A7E77_10180.
* Propanoyl-CoA <=> Propionyladenylate. Propionyladenylate + CoA <=> AMP + Propanoyl-CoA (R00926, EC 6.2.1.1). Catalysed by acetyl-CoA synthetase: A7E77_00910, A7E77_15000.
* Propionyladenylate <=> Propanoate. ATP + Propanoate <=> Diphosphate + Propionyladenylate (R01354, EC 6.2.1.1). Catalysed by acetyl-CoA synthetase: A7E77_00910, A7E77_15000.
* Thiamin diphosphate + 2-Oxobutanoate => 2-(alpha-Hydroxypropyl)thiamine diphosphate. 2-Oxobutanoate + Thiamin diphosphate <=> 2-(alpha-Hydroxypropyl)thiamine diphosphate + CO2 (R10996, EC 1.2.4.4). Catalysed by 2-oxoisovalerate dehydrogenase E1 component subunit alpha: A7E77_10445; 2-oxoisovalerate dehydrogenase E1 component subunit beta: A7E77_10450.
* 2-(alpha-Hydroxypropyl)thiamine diphosphate + Enzyme N6-(lipoyl)lysine <=> Enzyme N6-(S-propyldihydrolipoyl)lysine + Thiamin diphosphate (R10997, EC 1.2.4.4). Catalysed by 2-oxoisovalerate dehydrogenase E1 component subunit alpha: A7E77_10445; 2-oxoisovalerate dehydrogenase E1 component subunit beta: A7E77_10450.
* Enzyme N6-(S-propyldihydrolipoyl)lysine => Enzyme N6-(dihydrolipoyl)lysine + Propanoyl-CoA. Propanoyl-CoA + Enzyme N6-(dihydrolipoyl)lysine <=> CoA + Enzyme N6-(S-propyldihydrolipoyl)lysine (R10998, EC 2.3.1.168). Catalysed by 2-oxoisovalerate dehydrogenase E2 component (dihydrolipoyl transacylase): A7E77_10455.
* Enzyme N6-(dihydrolipoyl)lysine => Enzyme N6-(lipoyl)lysine. Enzyme N6-(dihydrolipoyl)lysine + NAD+ <=> Enzyme N6-(lipoyl)lysine + NADH + H+ (R07618, EC 1.8.1.4). Catalysed by dihydrolipoyl dehydrogenase: A7E77_03360, A7E77_14590.
* Acetyl-CoA => Malonyl-CoA. ATP + Acetyl-CoA + HCO3- <=> ADP + Orthophosphate + Malonyl-CoA (R00742, EC 6.4.1.2). Catalysed by acetyl-CoA carboxylase, biotin carboxylase subunit: A7E77_10110; acetyl-CoA carboxylase carboxyl transferase subunit alpha: A7E77_14225; acetyl-CoA carboxylase carboxyl transferase subunit beta: A7E77_14105; acetyl-CoA carboxylase biotin carboxyl carrier protein: A7E77_10115.
* (S)-Methylmalonate semialdehyde => Propanoyl-CoA. (S)-Methylmalonate semialdehyde + CoA + NAD+ <=> Propanoyl-CoA + CO2 + NADH + H+ (R00935, EC 1.2.1.27). Catalysed by malonate-semialdehyde dehydrogenase (acetylating) / methylmalonate-semialdehyde dehydrogenase: A7E77_04990.
* Succinate <=> Succinyl-CoA. ATP + Succinate + CoA <=> ADP + Orthophosphate + Succinyl-CoA (R00405, EC 6.2.1.5). Catalysed by succinyl-CoA synthetase beta subunit: A7E77_07310.

Name of this pathway: Propanoate metabolism - Sphingomonas sp. NIC1
KEGG pathway snj00640
Class: Metabolism > Carbohydrate metabolism

## Modules complete in this genome
* Propanoyl-CoA metabolism, propanoyl-CoA => succinyl-CoA (M00741)
